Nitrotoluene degradation in Shewanella sp. (strain MR-7)
Subsystem of Path2Models BMID000000141983, a genome-scale metabolic model of Shewanella sp. (strain MR-7). It holds 3 reactions and 1 gene.
The model assigns no subsystems; reactions are grouped by the KEGG pathway of their KEGG reaction, so a group may be only a fragment of its pathway. Arrows are two-way because the pipeline did not curate directions.

1. R08042, EC 1.-.-.-
   H2O + 2-hydroxylamino-4,6-dinitrotoluene + 2 NAD(+) <-> 2 H(+) + 2 NADH(2-) + 2,4,6-trinitrotoluene  (intracellular)
   Genes: Shewmr7_0911

2. R08017, EC 1.-.-.-
   2 H(+) + 2 NADH(2-) + 2,4,6-trinitrotoluene <-> 4-hydroxylamino-2,6-dinitrotoluene + H2O + 2 NAD(+)  (intracellular)
   Genes: Shewmr7_0911

3. R08014, EC 1.-.-.-, 1.7.1.-
   2 H(+) + 2,4,6-trinitrotoluene + 2 NADPH <-> 4-hydroxylamino-2,6-dinitrotoluene + H2O + 2 NADP(+)  (intracellular)
   Genes: Shewmr7_0911